AGORA2 Enterococcus faecium E1576: Tyrosine metabolism
Organism: Enterococcus faecium E1576
5 reactions and 9 genes.

- L-dopa + proton -> Carbon dioxide + Dopamine in the cytosol. 3-Hydroxy-L-Tyrosine Carboxy-Lyase (EC 4.1.1.28), encoded by 1138899.3.1059.peg or 1138899.3.1124.peg.
- Nicotinamide adenine dinucleotide + Prephenate -> 3-(4-hydroxyphenyl)pyruvate + Carbon dioxide + Nicotinamide adenine dinucleotide - reduced in the cytosol. prephenate dehydrogenase (EC 1.3.1.12), encoded by 1138899.3.528_15.peg.
- 2-Oxoglutarate + L-tyrosine <-> 3-(4-hydroxyphenyl)pyruvate + L-glutamate in the cytosol. Tyrosine Transaminase (EC 2.6.1.1, 2.6.1.5, 2.6.1.57, 2.6.1.9), encoded by 1138899.3.156_21.peg or 1138899.3.1868_21.peg or 1138899.3.2327_21.peg or 1138899.3.2396_18.peg or 1138899.3.311_21.peg.
- Nicotinamide adenine dinucleotide phosphate + Prephenate -> 3-(4-hydroxyphenyl)pyruvate + Carbon dioxide + Nicotinamide adenine dinucleotide phosphate - reduced in the cytosol. PrephenateNADP+ oxidoreductase(decarboxylating) (EC 1.3.1.13), encoded by OIA_RS08305.
- proton + L-tyrosine -> Carbon dioxide + Tyramine in the cytosol. L-Tyrosine Carboxy-Lyase (EC 4.1.1.25, 4.1.1.28), encoded by 1138899.3.1059.peg or 1138899.3.1124.peg.